Exchange and demand reactions in Frankia alni ACN14a
Subsystem of KBase model GCF_000058485.1, a genome-scale metabolic model of Frankia alni ACN14a. It holds 72 reactions.

Boundary reactions, extracellular space, leaves the system: CO2; Gly-Gln; methanesulfonate; ethanesulfonate; L-Arginine; Gly-Tyr; Gly-Phe; Ornithine; Glycerol-3-phosphate; ala-L-asp-L; Gly-Cys; Thiamin; ala-L-glu-L; Thyminose; Isethionate; BET; Nitrate; Gly-Leu; L-Isoleucine; Cytosine; Hg2+; gly-glu-L; met-L-ala-L; Nitrite; MOPS; Sulfoacetate; Ala-His; Uracil; hexanesulfonate; butanesulfonate; Gly-Met; Taurine; L-Leucine; Cys-Gly; Spermidine; ala-L-Thr-L; L-Glutamine; D-Ribose; L-Cysteate; Cd2+; Ala-Gln; gly-pro-L; L-alanylglycine; Ala-Leu; L-Valine; gly-asn-L; gly-asp-L; PPi; Putrescine; Pb; Allantoin.

Boundary reactions, extracellular space, both ways: Mn2+; Co2+; Zn2+; Mg; fe3; D-Glucose; NH3; Ni2+; Na+; Phosphate; Ca2+; K+; O2; H+; H2O; Cl-; Cu2+; Sulfate.

Boundary reactions, cytosol, leaves the system: glycogen(n-1); S-Adenosyl-4-methylthio-2-oxobutanoate; Biomass.